One subsystem of NT5007 (franciscozorrilla/melanie_screen_GEMs), a genome-scale metabolic model of an organism or community that the file does not name: 16 reactions and 18 genes.
The model file names no subsystems; reactions are grouped by the subsystem or pathway that their identifiers have in BiGG, VMH, KEGG or MetaCyc, so a group may be only a fragment of its pathway.

1. Enolase, EC 4.2.1.11
   D-Glycerate 2-phosphate <-> H2O + Phosphoenolpyruvate  (cytosol)
   Genes: NZ_WBOA01000001_1_249 or NZ_WBOA01000001_1_710

2. Pyruvate kinase, EC 2.7.1.40
   ADP + H+ + Phosphoenolpyruvate -> ATP + Pyruvate  (cytosol)
   Genes: NZ_WBOA01000001_1_665

3. L-lactate dehydrogenase, EC 1.1.1.27
   L-Lactate + NAD+ <-> H+ + NADH + Pyruvate  (cytosol)
   Genes: NZ_WBOA01000001_1_22 or NZ_WBOA01000002_1_140

4. Pyruvate dehydrogenase, EC 2.3.1.12
   CoA + NAD+ + Pyruvate -> Acetyl-CoA + CO2 + NADH  (cytosol)
   Genes: NZ_WBOA01000001_1_9

5. Phosphoglycerate mutase, EC 5.4.2.12
   D-Glycerate 2-phosphate <-> 3-Phospho-D-glycerate  (cytosol)
   Genes: NZ_WBOA01000001_1_365 or NZ_WBOA01000002_1_237

6. Phosphoglycerate kinase, EC 2.7.2.3
   3-Phospho-D-glycerate + ATP <-> 3-Phospho-D-glyceroyl phosphate + ADP  (cytosol)
   Genes: NZ_WBOA01000001_1_247

7. Glyceraldehyde-3-phosphate dehydrogenase, EC 1.2.1.59
   Glyceraldehyde 3-phosphate + NAD+ + Phosphate <-> 3-Phospho-D-glyceroyl phosphate + H+ + NADH  (cytosol)
   Genes: NZ_WBOA01000001_1_246

8. Fructose-bisphosphate aldolase, EC 4.1.2.13
   D-Fructose 1,6-bisphosphate <-> Dihydroxyacetone phosphate + Glyceraldehyde 3-phosphate  (cytosol)
   Genes: NZ_WBOA01000001_1_1082

9. Triose-phosphate isomerase, EC 5.3.1.1
   Dihydroxyacetone phosphate <-> Glyceraldehyde 3-phosphate  (cytosol)
   Genes: NZ_WBOA01000001_1_248

10. Glucose-6-phosphate phosphatase, EC 3.1.3.9
   D-Glucose 6-phosphate + H2O -> D-Glucose + Phosphate  (cytosol)
   Genes: NZ_WBOA01000001_1_1063

11. Hexokinase (D-glucose:ATP), EC 2.7.1.2
   ATP + D-Glucose -> ADP + D-Glucose 6-phosphate + H+  (cytosol)
   Genes: NZ_WBOA01000001_1_815

12. Glucose-6-phosphate isomerase, EC 5.3.1.9
   D-Glucose 6-phosphate <-> D-Fructose 6-phosphate  (cytosol)
   Genes: NZ_WBOA01000001_1_298

13. Phosphofructokinase, EC 2.7.1.11
   ATP + D-Fructose 6-phosphate -> ADP + D-Fructose 1,6-bisphosphate + H+  (cytosol)
   Genes: NZ_WBOA01000001_1_666

14. Glycogen phosphorylase
   Glycogen + Phosphate -> D-Glucose 1-phosphate  (cytosol)

15. Glucose-1-phosphate adenylyltransferase, EC 2.7.7.27
   ATP + D-Glucose 1-phosphate + H+ -> ADPglucose + Diphosphate  (cytosol)
   Genes: NZ_WBOA01000001_1_911

16. Glycogen synthase (ADPGlc), EC 2.4.1.21
   ADPglucose -> ADP + Glycogen + H+  (cytosol)
   Genes: NZ_WBOA01000001_1_28

Genes: NZ_WBOA01000001_1_249, NZ_WBOA01000001_1_710, NZ_WBOA01000001_1_1082, NZ_WBOA01000001_1_1063, NZ_WBOA01000001_1_246, NZ_WBOA01000001_1_28, NZ_WBOA01000001_1_911, NZ_WBOA01000001_1_815, NZ_WBOA01000001_1_22, NZ_WBOA01000002_1_140, NZ_WBOA01000001_1_9, NZ_WBOA01000001_1_666, NZ_WBOA01000001_1_298, NZ_WBOA01000001_1_247, NZ_WBOA01000001_1_365, NZ_WBOA01000002_1_237, NZ_WBOA01000001_1_665, NZ_WBOA01000001_1_248

Subsystem: Glycolysis / Gluconeogenesis